Path2Models BMID000000141546: Porphyrin and chlorophyll metabolism
Organism: Methanocaldococcus fervens (strain DSM 4213 / JCM 157852 / AG86)
37 reactions and 49 genes.
The model assigns no subsystems; reactions are grouped by the KEGG pathway of their KEGG reaction, so a group may be only a fragment of its pathway. Arrows are two-way because the pipeline did not curate directions.

1. Magnesium-protoporphyrin IX chelatase (MNXR55730_i), EC 6.6.1.1
   H2O + ATP + Mg(2+) + Protoporphyrin <-> 3 H(+) + ADP + phosphate + Mg-protoporphyrin  (intracellular)
   Genes: MEFER_RS06100 [Mefer_1198] or MetaCyc_GHUI_187_MONOMER or MetaCyc_GHUI_1239_MONOMER or MetaCyc_GHUI_1240_MONOMER or MetaCyc_GHUI_1241_MONOMER
   KEGG R03877

2. porphobilinogen:(4-[2-carboxyethyl]-3-[carboxymethyl]pyrrol-2-yl)methyltransferase (hydrolysing) (MNXR2980_i), EC 2.5.1.61, 4.2.1.24, 4.3.1.8
   H2O + 4 porphobilinogen(1-) <-> 4 NH4(+) + preuroporphyrinogen(8-)  (intracellular)
   Genes: hemC [Mefer_0770]
   KEGG R00084

3. Hydroxymethylbilane hydro-lyase(cyclizing) (MNXR5287_i), EC 4.2.1.75
   H2O + uroporphyrinogen III(8-) <-> preuroporphyrinogen(8-)  (intracellular)
   Genes: MEFER_RS07555 [Mefer_1494]
   KEGG R03165

4. 5-aminolevulinate hydro-lyase (adding 5-aminolevulinate and cyclizing; porphobilinogen-forming) (MNXR4380_i), EC 4.2.1.24
   H(+) + 2 H2O + porphobilinogen(1-) <-> 2 5-aminolevulinate  (intracellular)
   Genes: hemB [Mefer_0258] or MetaCyc_GHUI_261_MONOMER
   KEGG R00036

5. (S)-4-Amino-5-oxopentanoate 4,5-aminomutase (MNXR2422_i), EC 5.4.3.8
   5-aminolevulinate <-> (S)-4-amino-5-oxopentanoic acid zwitterion  (intracellular)
   Genes: hemL [Mefer_1387] or MetaCyc_GHUI_1431_MONOMER
   KEGG R02272

6. L-glutamate-semialdehyde: NADP+ oxidoreductase(L-glutamyl-tRNA(Glu)-forming) (MNXR48203_i), EC 1.2.1.70
   H(+) + NADPH + L-glutamyl-tRNA(Glu) <-> (S)-4-amino-5-oxopentanoic acid zwitterion + NADP(+) + tRNA(Glu)  (intracellular)
   Genes: hemA [Mefer_0496] or MetaCyc_GHUI_508_MONOMER
   KEGG R04109

7. R05812 (MNXR55165_i), EC 1.3.1.54
   H(+) + cobalt-precorrin-6A + NADPH <-> NADP(+) + cobalt-dihydro-precorrin 6  (intracellular)
   Genes: cobK [Mefer_0798]
   KEGG R05812

8. R07774 (MNXR60512_i), EC 2.1.1.-
   CO(2) + S-adenosyl-L-homocysteine + cobalt-precorrin-7 <-> S-adenosyl-L-methionine + cobalt-dihydro-precorrin 6  (intracellular)
   Genes: MEFER_RS02945 [Mefer_0587]
   KEGG R07774

9. S-adenosyl-L-methionine:uroporphyrin-III C-methyltransferase (MNXR32574_i), EC 2.1.1.107
   H(+) + 2 S-adenosyl-L-homocysteine + dihydrosirohydrochlorin <-> 2 S-adenosyl-L-methionine + uroporphyrinogen III(8-)  (intracellular)
   Genes: cobA [Mefer_0849]
   KEGG R03194

10. S-adenosyl-L-methionine:cobalt-factor-II C20-methyltransferase (MNXR59918_i), EC 2.1.1.151
   H(+) + S-adenosyl-L-homocysteine + cobalt-factor III <-> S-adenosyl-L-methionine + cobalt-sirohydrochlorin  (intracellular)
   Genes: cobI [Mefer_1034]
   KEGG R05808

11. R05809 (MNXR30917_i), EC 2.1.1.131
   S-adenosyl-L-homocysteine + cobalt-precorrin 4 <-> S-adenosyl-L-methionine + cobalt-precorrin 3  (intracellular)
   Genes: cobJ [Mefer_1178]
   KEGG R05809

12. cobalt-precorrin-4 methyltransferase (MNXR30918_i), EC 2.1.1.133
   H(+) + S-adenosyl-L-homocysteine + cobalt-precorrin 5 <-> S-adenosyl-L-methionine + cobalt-precorrin 4  (intracellular)
   Genes: cobM [Mefer_1523]
   KEGG R05810

13. S-adenosyl-L-methionine:precorrin-7 C15-methyltransferase (C-12-decarboxylating) (MNXR60513_i), EC 2.1.1.196
   H(+) + S-adenosyl-L-homocysteine + cobalt-precorrin-8X <-> S-adenosyl-L-methionine + cobalt-precorrin-7  (intracellular)
   Genes: cbiT [Mefer_0878]
   KEGG R07775

14. S-adenosyl-L-methionine:precorrin-4 C20-methyltransferase (MNXR32098_i), EC 2.1.1.130
   H(+) + precorrin-3A(7-) + S-adenosyl-L-homocysteine <-> S-adenosyl-L-methionine + dihydrosirohydrochlorin  (intracellular)
   Genes: cobI [Mefer_1034]
   KEGG R03948

15. S-adenosyl-L-methionine:precorrin-3B C17-methyltransferase (MNXR4114_i), EC 2.1.1.131
   2 H(+) + precorrin-4(8-) + S-adenosyl-L-homocysteine <-> precorrin-3B(7-) + S-adenosyl-L-methionine  (intracellular)
   Genes: cobJ [Mefer_1178]
   KEGG R05180

16. S-adenosyl-L-methionine:precorrin-4 C11 methyltransferase (MNXR4113_i), EC 2.1.1.133
   H(+) + precorrin-5(8-) + S-adenosyl-L-homocysteine <-> precorrin-4(8-) + S-adenosyl-L-methionine  (intracellular)
   Genes: cobM [Mefer_1523] or MetaCyc_GHUI_1568_MONOMER
   KEGG R05181

17. S-adenosyl-L-methionine:cobalt-precorrin-5B (C1)-methyltransferase (MNXR60511_i), EC 2.1.1.195
   2 H(+) + S-adenosyl-L-homocysteine + cobalt-precorrin-6A <-> S-adenosyl-L-methionine + Cobalt-precorrin 5B  (intracellular)
   Genes: cbiD [Mefer_1249]
   KEGG R07773

18. cobalt-precorrin 5A acylhydrolase (MNXR60510_i), EC 3.7.1.12
   H(+) + acetaldehyde + Cobalt-precorrin 5B <-> 2 H(+) + H2O + cobalt-precorrin 5  (intracellular)
   Genes: MEFER_RS04080 [Mefer_0812]
   KEGG R07772

19. S-Adenosyl-L-methionine:1-precorrin-6Y C5,15-methyltransferase (C-12-decarboxylating) (MNXR32100_i), EC 2.1.1.132
   2 H(+) + CO(2) + precorrin-8X(7-) + 2 S-adenosyl-L-homocysteine <-> 2 S-adenosyl-L-methionine + precorrin-6B  (intracellular)
   Genes: MetaCyc_GHUI_905_MONOMER
   KEGG R05149

20. precorrin-6Y:NADP+ oxidoreductase (MNXR32809_i), EC 1.3.1.54
   H(+) + H(+) + precorrin-6A + NADPH <-> NADP(+) + precorrin-6B  (intracellular)
   Genes: cobK [Mefer_0798]
   KEGG R05150

21. S-Adenosyl-L-methionine:uroporphyrin-III C-methyltransferase (MNXR32398_i), EC 1.3.1.76, 2.1.1.107
   H(+) + NADH(2-) + sirohydrochlorin <-> NAD(+) + dihydrosirohydrochlorin  (intracellular)
   Genes: MEFER_RS04965 [Mefer_0978]
   KEGG R03947

22. sirohydrochlorin cobalt-lyase (MNXR59917_i), EC 4.99.1.3
   H(+) + cobalt-sirohydrochlorin <-> Co(2+) + sirohydrochlorin  (intracellular)
   Genes: cfbA [Mefer_0855] or MetaCyc_GHUI_873_MONOMER
   KEGG R05807

23. hydrogenobyrinic-acid-a,c-diamide:cobalt cobalt-ligase (ADP-forming) (MNXR55153_i), EC 6.6.1.2
   H2O + ATP + Co(2+) + hydrogenobyrinate a,c-diamide <-> 3 H(+) + ADP + phosphate + cob(II)yrinic acid a,c diamide(4-)  (intracellular)
   Genes: cobN [Mefer_0187] or cobN [Mefer_1199] or MetaCyc_GHUI_1241_MONOMER
   KEGG R05227

24. cobyrinate:L-glutamine amido-ligase (ADP-forming) (MNXR36227_i), EC 6.3.5.11
   2 H(+) + 2 ADP + 2 L-glutamate + 2 phosphate + cob(II)yrinic acid a,c diamide(4-) <-> cob(II)yrinate(6-) + 2 H2O + 2 ATP + 2 L-glutamine zwitterion  (intracellular)
   Genes: cfbB [Mefer_0145]
   KEGG R05815

25. R05814 (MNXR55166_i), EC 5.4.1.2
   cob(II)yrinate(6-) <-> cobalt-precorrin-8X  (intracellular)
   Genes: MEFER_RS03845 [Mefer_0764]
   KEGG R05814

26. R05224 (MNXR36169_i), EC 6.3.5.9
   2 H2O + 2 ATP + 2 L-glutamine zwitterion + hydrogenobyrinate <-> 2 H(+) + 2 ADP + 2 L-glutamate + 2 phosphate + hydrogenobyrinate a,c-diamide  (intracellular)
   Genes: cfbB [Mefer_0145] or MetaCyc_GHUI_145_MONOMER or MetaCyc_GHUI_365_MONOMER or MetaCyc_GHUI_410_MONOMER or MetaCyc_GHUI_627_MONOMER or MetaCyc_GHUI_941_MONOMER or MetaCyc_GHUI_1406_MONOMER or MetaCyc_GHUI_1407_MONOMER
   KEGG R05224

27. L-glutamate:tRNA(Glu) ligase (AMP-forming) (MNXR48752_i), EC 6.1.1.17, 6.1.1.24
   ATP + L-glutamate + tRNA(Glu) <-> diphosphate(3-) + AMP + L-glutamyl-tRNA(Glu)  (intracellular)
   Genes: gltX [Mefer_0007] or MetaCyc_GHUI_7_MONOMER
   KEGG R05578

28. R05222 (MNXR356_i), EC 2.7.7.62
   H(+) + GTP + adenosylcobinamide phosphate(1-) <-> diphosphate(3-) + adenosylcobinamide-GDP  (intracellular)
   Genes: MetaCyc_GHUI_306_MONOMER
   KEGG R05222

29. R05223 (MNXR496_i), EC 2.7.8.26
   H(+) + GMP(3-) + adenosylcobalamin <-> adenosylcobinamide-GDP + alpha-ribazole  (intracellular)
   Genes: cobS [Mefer_0184] or MetaCyc_GHUI_184_MONOMER
   KEGG R05223

30. R04594 (MNXR4671_i), EC 3.1.3.73
   alpha-ribazole + phosphate <-> alpha-ribazole 5'-phosphate(2-) + H2O  (intracellular)
   Genes: MetaCyc_GHUI_550_MONOMER
   KEGG R04594

31. Nicotinate-nucleotide:dimethylbenzimidazole phospho-D-ribosyltransferase (MNXR3837_i), EC 2.4.2.21
   H(+) + alpha-ribazole 5'-phosphate(2-) + nicotinate <-> 5,6-dimethylbenzimidazole + nicotinate beta-D-ribonucleotide  (intracellular)
   KEGG R04148

32. R05225 (MNXR36170_i), EC 6.3.5.10
   4 H(+) + 4 ADP + adenosylcobyrate + 4 L-glutamate + 4 phosphate <-> adenosylcob(III)yrinate a,c-diamide + 4 H2O + 4 ATP + 4 L-glutamine zwitterion  (intracellular)
   Genes: cobQ [Mefer_1585] or MetaCyc_GHUI_1631_MONOMER
   KEGG R05225

33. S-Adenosyl-L-methionine:uroporphyrin-III C-methyltransferase (MNXR55914_i), EC 4.99.1.4
   H(+) + 2 H(+) + siroheme <-> Fe(2+) + sirohydrochlorin  (intracellular)
   Genes: MEFER_RS04965 [Mefer_0978] or MetaCyc_GHUI_1007_MONOMER
   KEGG R02864

34. Precorrin 8X 11,12-methylmutase (MNXR32101_i), EC 5.4.1.2
   H(+) + precorrin-8X(7-) <-> hydrogenobyrinate  (intracellular)
   Genes: MEFER_RS03845 [Mefer_0764] or MetaCyc_GHUI_778_MONOMER
   KEGG R05177

35. adenosylcobyric acid:(R)-1-aminopropan-2-ol ligase (ADP-forming) (MNXR468_i), EC 6.3.1.10
   H(+) + adenosylcobinamide + ADP + phosphate <-> (2R)-2-hydroxypropylammonium + ATP + adenosylcobyrate  (intracellular)
   Genes: cbiB [Mefer_1420]
   KEGG R07302

36. adenosylcobyric acid:(R)-1-aminopropan-2-yl phosphate ligase (MNXR469_i), EC 6.3.1.10
   H(+) + ADP + adenosylcobinamide phosphate(1-) + phosphate <-> (R)-1-ammoniopropan-2-yl phosphate(1-) + ATP + adenosylcobyrate  (intracellular)
   Genes: cbiB [Mefer_1420] or MetaCyc_GHUI_1464_MONOMER
   KEGG R06529

37. adenosylcobinamide amidohydrolase (MNXR494_i), EC 3.5.1.90
   H2O + adenosylcobinamide <-> (2R)-2-hydroxypropylammonium + adenosylcobyrate  (intracellular)
   Genes: cbiB [Mefer_1420]
   KEGG R05226

Genes: MEFER_RS06100, MetaCyc_GHUI_187_MONOMER, MetaCyc_GHUI_1239_MONOMER, MetaCyc_GHUI_1240_MONOMER, MetaCyc_GHUI_1241_MONOMER, MEFER_RS07555, cobA, hemC, hemB, MetaCyc_GHUI_261_MONOMER, hemL, MetaCyc_GHUI_1431_MONOMER, hemA, MetaCyc_GHUI_508_MONOMER, gltX, MetaCyc_GHUI_7_MONOMER, MEFER_RS04965, MetaCyc_GHUI_1007_MONOMER, cfbA, MetaCyc_GHUI_873_MONOMER, cobI, cobJ, cobM, cobK, MEFER_RS02945, cbiT, MetaCyc_GHUI_1568_MONOMER, MEFER_RS03845, MetaCyc_GHUI_778_MONOMER, cfbB, MetaCyc_GHUI_145_MONOMER, MetaCyc_GHUI_365_MONOMER, MetaCyc_GHUI_410_MONOMER, MetaCyc_GHUI_627_MONOMER, MetaCyc_GHUI_941_MONOMER, MetaCyc_GHUI_1406_MONOMER, MetaCyc_GHUI_1407_MONOMER, cobN, cobQ, MetaCyc_GHUI_1631_MONOMER, cobS, MetaCyc_GHUI_184_MONOMER, cbiB, MetaCyc_GHUI_1464_MONOMER, MEFER_RS04080, cbiD, MetaCyc_GHUI_550_MONOMER, MetaCyc_GHUI_306_MONOMER, MetaCyc_GHUI_905_MONOMER